Two-component system - Chlamydia trachomatis L2/434/Bu
KEGG pathway ctb02020
Organism: Chlamydia trachomatis L2/434/Bu (Prokaryotes > Bacteria > Chlamydiota > Chlamydia)
Derived from the reference map by orthology, which does not show that the pathway is active here.
Class: Environmental Information Processing > Signal transduction

[Interactions and regulation (reference wiring, genes placed by orthology)]
- D-Glucose 6-phosphate is linked to uhpC (relation type not given).
- Acetoacetate is linked to atoS (relation type not given).
- atoS activates atoC by phosphorylation.

[Genes]
- htrA (CTL0195): serine protease [K04771; EC 3.4.21.107]
- fliA (CTL0317): RNA polymerase sigma factor [K02405]
- dnaA2 (CTL0527): Chromosomal replication initiation protein [K02313]
- dnaA (CTL0501): Chromosomal replication initiation protein [K02313]
- uhpC (CTL0806): putative sugar phosphate permease [K07783]
- atoS (CTL0727): two component regulator, histidine kinase [K07710; EC 2.7.13.3]
- atoC (CTL0728): two component system response regulator [K07714]
- rpoN (CTL0873): RNA polymerase sigma-54 factor [K03092]
- cydA (CTL0268): cytochrome d ubiquinol oxidase subunit I [K00425; EC 7.1.1.7]
- cydB (CTL0269): cytochrome d ubiquinol oxidase subunit II [K00426; EC 7.1.1.7]
